Valine, leucine and isoleucine biosynthesis in Sulfolobus acidocaldarius N8
Subsystem of Path2Models BMID000000142097, a genome-scale metabolic model of Sulfolobus acidocaldarius N8. It holds 17 reactions and 12 genes.
The model assigns no subsystems; reactions are grouped by the KEGG pathway of their KEGG reaction, so a group may be only a fragment of its pathway. Arrows are two-way because the pipeline did not curate directions.

- NH4(+) + 2-oxobutanoate ⇌ L-threonine zwitterion in the intracellular. L-threonine ammonia-lyase (2-oxobutanoate-forming) (EC 4.3.1.19), encoded by ilvA.
- H2O + citraconate(2-) ⇌ D-erythro-3-methylmalate(2-) in the intracellular. R03898 (EC 4.2.1.35), encoded by SACN8_RS01230 or SACN8_RS01235.
- NADH(2-) + CO(2) + 2-oxobutanoate ⇌ D-erythro-3-methylmalate(2-) + NAD(+) in the intracellular. (2R,3S)-3-methylmalate:NAD+ oxidoreductase (EC 1.1.1.85, 1.1.1.n5), encoded by SACN8_RS02850.
- H(+) + NADH(2-) + (2S)-2-isopropyl-3-oxosuccinate(2-) ⇌ NAD(+) + (2R,3S)-3-isopropylmalate(2-) in the intracellular. 3-Isopropylmalate:NAD+ oxidoreductase (EC 1.1.1.85), encoded by SACN8_RS02850.
- (2R,3S)-3-isopropylmalate(2-) ⇌ 2-isopropylmaleate(2-) + H2O in the intracellular. 3-Isopropylmalate hydro-lyase (EC 4.2.1.33), encoded by SACN8_RS01230 or SACN8_RS01235.
- (2S)-2-isopropylmalate(2-) ⇌ 2-isopropylmaleate(2-) + H2O in the intracellular. 2-Isopropylmalate hydro-lyase (EC 4.2.1.33), encoded by SACN8_RS01230 or SACN8_RS01235.
- 3-hydroxy-3-methyl-2-oxobutanoate ⇌ 2-acetyllactate in the intracellular. 2-Acetolactate methylmutase (EC 1.1.1.86, 5.4.99.3), encoded by ilvC.
- H(+) + 2 pyruvate ⇌ CO(2) + 2-acetyllactate in the intracellular. pyruvate:pyruvate acetaldehydetransferase (decarboxylating) (EC 2.2.1.6, 4.1.3.18), encoded by SACN8_RS05420 or SACN8_RS07440 or SACN8_RS10820.
- H(+) + 2-oxobutanoate + pyruvate ⇌ (S)-2-hydroxy-2-ethyl-3-oxobutanoate + CO(2) in the intracellular. pyruvate:2-oxobutanoate acetaldehydetransferase (decarboxylating) (EC 2.2.1.6, 4.1.3.18), encoded by SACN8_RS05420 or SACN8_RS07440 or SACN8_RS10820.
- (S)-2-hydroxy-2-ethyl-3-oxobutanoate ⇌ (R)-3-hydroxy-3-methyl-2-oxopentanoate in the intracellular. (S)-2-Aceto-2-hydroxybutanoate:NADP+ oxidoreductase (isomerizing) (EC 1.1.1.86, 5.4.99.3), encoded by ilvC.
- H(+) + (R)-3-hydroxy-3-methyl-2-oxopentanoate + NADPH ⇌ (2R,3R)-2,3-dihydroxy-3-methylpentanoate + NADP(+) in the intracellular. (R)-2,3-Dihydroxy-3-methylpentanoate:NADP+ oxidoreductase (isomerizing) (EC 1.1.1.86), encoded by ilvC.
- H2O + (S)-3-methyl-2-oxovalerate ⇌ (2R,3R)-2,3-dihydroxy-3-methylpentanoate in the intracellular. (R)-2,3-Dihydroxy-3-methylpentanoate hydro-lyase (EC 4.2.1.9), encoded by ilvD.
- H(+) + 3-hydroxy-3-methyl-2-oxobutanoate + NADPH ⇌ NADP(+) + 2,3-dihydroxy-3-methylbutanoate in the intracellular. (R)-2,3-Dihydroxy-3-methylbutanoate:NADP+ oxidoreductase (isomerizing) (EC 1.1.1.86), encoded by ilvC.
- 2,3-dihydroxy-3-methylbutanoate ⇌ H2O + 3-methyl-2-oxobutanoate in the intracellular. 2,3-Dihydroxy-3-methylbutanoate hydro-lyase (EC 4.2.1.9), encoded by ilvD.
- H2O + acetyl-CoA(4-) + 3-methyl-2-oxobutanoate ⇌ H(+) + CoA + (2S)-2-isopropylmalate(2-) in the intracellular. acetyl-CoA:3-methyl-2-oxobutanoate C-acetyltransferase (thioester-hydrolysing, carboxymethyl-forming) (EC 2.3.3.13, 4.1.3.12), encoded by SACN8_RS04490 or lysS or cimA.
- H(+) + (2S)-2-isopropyl-3-oxosuccinate(2-) ⇌ CO(2) + 4-methyl-2-oxopentanoate in the intracellular. R01652 (EC 1.1.1.85), encoded by SACN8_RS02850.
- H2O + citraconate(2-) ⇌ D-citramalate(2-) in the intracellular. (R)-2-Methylmalate hydro-lyase (EC 4.2.1.35), encoded by SACN8_RS01230 or SACN8_RS01235.

Genes: ilvA, SACN8_RS01230, SACN8_RS01235, SACN8_RS02850, ilvC, SACN8_RS04490, lysS, cimA, ilvD, SACN8_RS05420, SACN8_RS07440, SACN8_RS10820